Reactions with no subsystem in Staphylococcus aureus subsp aureus 21193
Subsystem of AGORA2 Staphylococcus aureus subsp aureus 21193, a genome-scale metabolic model of Staphylococcus aureus subsp aureus 21193, version 2.01. It holds 13 reactions and 19 genes.

reaction | equation | compartment | EC | gene rule | PMID
ATP synthase (four protons for one ATP) | ADP [cytosol] + 4 H+ [extracellular space] + phosphate [cytosol] → ATP [cytosol] + H2O [cytosol] + 3 H+ [cytosol] | several | 3.6.3.14 | SA21193_RS15500 and unknown gene and SA21193_RS15495 and unknown genes and SA21193_RS15505 and unknown gene and SA21193_RS15490 and SA21193_RS15485 | -
cytochrome oxidase bd (ubiquinol-8: 2 protons) | 2 H+ [cytosol] + 0.5 O2 [cytosol] + Ubiquinol-8 [cytosol] → H2O [cytosol] + 2 H+ [extracellular space] + Ubiquinone-8 [cytosol] | several | 1.10.3.14 | 904726.3.2590.peg or 904726.3.2591.peg | -
hydrogenase (ubiquinone-8: 2 protons) | Hydrogen [cytosol] + 2 H+ [cytosol] + Ubiquinone-8 [cytosol] → 2 H+ [extracellular space] + Ubiquinol-8 [cytosol] | several | 1.12.99.6 | unknown genes and SA21193_RS17180 and unknown genes | -
NADH dehydrogenase (ubiquinone-8 ) | H+ + NADH + Ubiquinone-8 → NAD+ + Ubiquinol-8 | cytosol | 1.6.5.3 | (SA21193_RS03735 or SA21193_RS03720) or SA21193_RS11140 | -
Nitrate reductase (Ubiquinol-8) | 2 H+ [cytosol] + Nitrate [cytosol] + Ubiquinol-8 [cytosol] → H2O [cytosol] + 2 H+ [extracellular space] + Nitrite [cytosol] + Ubiquinone-8 [cytosol] | several | 1.7.99.4 | 904726.3.1748_3.peg or 904726.3.1749_4.peg or 904726.3.1750_2.peg or 904726.3.1751_1.peg | -
Cytochrome oxidase, proton pump (Menaquinol) | 4 H+ [cytosol] + Menaquinol 8 [cytosol] + 0.5 O2 [cytosol] → H2O [cytosol] + 4 H+ [extracellular space] + Menaquinone 8 [cytosol] | several | 1.10.3.12 | 904726.3.2339_12.peg or 904726.3.2340_11.peg or 904726.3.2341_9.peg or 904726.3.2342_10.peg | -
NADH dehydrogenase (menaquinone-8 & 0 protons) | H+ + Menaquinone 8 + NADH → Menaquinol 8 + NAD+ | cytosol | 1.6.5.3 | (SA21193_RS03735 or SA21193_RS03720) or SA21193_RS11140 | -
cytochrome oxidase bd (menaquinol-8: 2 protons) | 2 H+ [cytosol] + Menaquinol 8 [cytosol] + 0.5 O2 [cytosol] → H2O [cytosol] + 2 H+ [extracellular space] + Menaquinone 8 [cytosol] | several | 1.10.3.12 | 904726.3.2590.peg or 904726.3.2591.peg | -
bio1 | 0.0079397 10-Formyltetrahydrofolate + 0.0079397 2-Demethylmenaquinone 8 + 0.0079397 5-Methyltetrahydrofolate + 0.0079397 acyl carrier protein + 0.0018061 Peptidoglycan polymer (n subunits) + 0.0079397 Adenosylcobalamin + 0.0018061 Anteisoheptadecanoyllipoteichoic acid (n=24), linked, unsubstituted + 0.0018061 Anteisoheptadecanoyllipoteichoic acid (n=24), linked, N-acetyl-D-glucosamine + 0.0018061 Anteisoheptadecanoyllipoteichoic acid (n=24), linked, D-alanine substituted + 0.0018061 Anteisoheptadecanoyllipoteichoic acid (n=24), linked, glucose substituted + 0.26756 L-alanine + 0.0079397 S-Adenosyl-L-methionine + 0.1934 L-arginine + 0.14833 L-asparagine + 0.14833 L-aspartate + 41.2914 ATP + 0.0079397 calcium(2+) + 0.0079397 Chloride + 0.0085871 cardiolipin (tetraoctadecanoyl, n-C18:0) + 0.0085871 cardiolipin (14-methyl-hexadecanoyl, anteiso-C17) + 0.0085871 cardiolipin (15-methyl-hexadecanoyl, iso-C17) + 0.0079397 CoA + 0.0079397 Co2+ + 0.026124 CTP + 0.0079397 Cu2+ + 0.056954 L-cysteine + 0.018089 dATP + 0.0087892 dCTP + 0.0087892 dGTP + DNA replication + 0.018089 dTTP + 0.0079397 FAD + 0.0079397 Fe2+ + 0.0079397 Fe3+ + 0.261 L-glutamine + 0.261 L-glutamate + 0.40933 Glycine + 0.0018061 glycerol teichoic acid (n=45), linked, unsubstituted + 0.0018061 glycerol teichoic acid (n=45), linked, D-ala substituted + 0.0018061 glycerol teichoic acid (n=45), linked, glucose substituted + 0.0079397 Reduced glutathione + 0.042403 GTP + 41.257 H+ + 0.081948 L-histidine + 0.0018061 Isoheptadecanoyllipoteichoic acid (n=24), linked, unsubstituted + 0.0018061 Isoheptadecanoyllipoteichoic acid (n=24), linked, N-acetyl-D-glucosamine + 0.0018061 Isoheptadecanoyllipoteichoic acid (n=24), linked, D-alanine substituted + 0.0018061 Isoheptadecanoyllipoteichoic acid (n=24), linked, glucose substituted + 0.27043 L-isoleucine + 0.0079397 potassium + 0.34746 L-leucine + 0.3237 L-lysine + 0.1135 L-methionine + 0.0079397 magnesium + 0.0079397 Mn2+ + 0.0079397 Menaquinone 8 + 0.0079397 NAD+ + 0.0079397 NADP+ + 0.0085871 phosphatidylethanolamine (dioctadecanoyl, n-C18:0) + 0.0085871 Phosphatidylethanolamine (14-methyl-hexadecanoyl, anteiso-C17) + 0.0085871 Phosphatidylethanolamine (15-methyl-hexadecanoyl, iso-C17) + 0.0085871 Phosphatidylglycerol (dioctadecanoyl, n-C18:0) + 0.0085871 Phosphatidylglycerol (14-methyl-hexadecanoyl, anteiso-C17) + 0.0085871 Phosphatidylglycerol (15-methyl-hexadecanoyl, iso-C17) + 0.17619 L-phenylalanine + 0.0079397 Protoheme + 0.16103 L-proline + Protein biosynthesis + 0.0079397 Putrescine + 0.0079397 Pyridoxal 5-phosphate + 0.0079397 Ubiquinone-8 + 0.0079397 Riboflavin + RNA transcription + 0.21675 L-serine + 0.0079397 Siroheme + 0.0079397 sulfate + 0.0079397 Spermidine + 0.0018061 Stearoyllipoteichoic acid (n=24), linked, unsubstituted + 0.0018061 Stearoyllipoteichoic acid (n=24), linked, N-acetyl-D-glucosamine + 0.0018061 Stearoyllipoteichoic acid (n=24), linked, D-alanine substituted + 0.0018061 Stearoyllipoteichoic acid (n=24), linked, glucose substituted + 0.0018061 minor teichoic acid (acetylgalactosamine glucose phosphate, n=30) + 0.001806 teichuronic acid (GlcA + GalNac, 45 repeating unit) + 0.0079397 5,6,7,8-Tetrahydrofolate + 0.0079397 Thiamine diphosphate + 0.18684 L-threonine + 0.054496 L-tryptophan + 0.11104 L-tyrosine + 0.0018061 Undecaprenyl diphosphate + 0.001806 UDP-D-glucuronate + 0.028225 UTP + 0.30772 L-valine + 0.0079397 Zinc → 0.0072242 Peptidoglycan polymer (n-1 subunits) + 41.257 ADP + 0.0079397 apoprotein + Produced biomass + 0.0079397 Cobinamide + 0.0079397 5,6-Dimethylbenzimidazole + 45.354 H2O + 41.2491 phosphate + 0.1849 Diphosphate | cytosol | - | - | -
Nitrate reductase (Menaquinol-8) | 2 H+ [cytosol] + Menaquinol 8 [cytosol] + Nitrate [cytosol] → H2O [cytosol] + 2 H+ [extracellular space] + Menaquinone 8 [cytosol] + Nitrite [cytosol] | several | 1.7.99.4 | 904726.3.1748_3.peg or 904726.3.1749_4.peg or 904726.3.1750_2.peg or 904726.3.1751_1.peg | -
Trimethylamine N-oxide reductase (menaquinol 8) | H+ + Menaquinol 8 + Trimethylamine N-oxide → H2O + Menaquinone 8 + trimethylamine | cytosol | 1.6.6.9 | - | -
NADH dehydrogenase (demethylmenaquinone-8 & 0 protons) | 2-Demethylmenaquinone 8 + H+ + NADH → 2-Demethylmenaquinol 8 + NAD+ | cytosol | 1.6.5.3 | (SA21193_RS03735 or SA21193_RS03720) or SA21193_RS11140 | -
Trimethylamine N-oxide reductase (demethylmenaquinol 8) | 2-Demethylmenaquinol 8 + H+ + Trimethylamine N-oxide → 2-Demethylmenaquinone 8 + H2O + trimethylamine | cytosol | 1.6.6.9 | - | -

Genes: SA21193_RS15500, SA21193_RS15495, SA21193_RS15505, SA21193_RS15490, SA21193_RS15485, 904726.3.2339_12.peg, 904726.3.2340_11.peg, 904726.3.2341_9.peg, 904726.3.2342_10.peg, 904726.3.2590.peg, 904726.3.2591.peg, SA21193_RS17180, SA21193_RS03735, SA21193_RS03720, SA21193_RS11140, 904726.3.1748_3.peg, 904726.3.1749_4.peg, 904726.3.1750_2.peg, 904726.3.1751_1.peg